A KEGG organism pathway
Organism: Brucella canis SVA13 (Prokaryotes > Bacteria > Alphaproteobacteria > Brucella)
Projected from a reference pathway through KEGG orthologs, so not all of it need apply to this organism.

Reaction sequence 1:
Step 1: Nitrate <=> Nitrite. Nitrite + Acceptor + H2O <=> Nitrate + Reduced acceptor (R00798, EC 1.7.99.-). Catalysed by nitrate reductase / nitrite oxidoreductase, alpha subunit: narZ (DA85_11935); nitrate reductase / nitrite oxidoreductase, beta subunit: narH (DA85_11930); nitrate reductase gamma subunit: DA85_11920.
Step 2: Nitrite => Nitric oxide. Nitric oxide + H2O + Ferricytochrome c <=> Nitrite + Ferrocytochrome c + H+ (R00783, EC 1.7.2.1). Catalysed by nitrite reductase (NO-forming): DA85_11745. Alternatively: Nitric oxide + H2O + Oxidized azurin <=> Nitrite + Reduced azurin + H+ (R00785, EC 1.7.2.1). Catalysed by nitrite reductase (NO-forming): DA85_11745.
Step 3: Nitric oxide => Nitrous oxide. 2 Nitric oxide + 2 Ferrocytochrome c + 2 H+ <=> Nitrous oxide + 2 Ferricytochrome c + H2O (R00294, EC 1.7.2.5). Catalysed by nitric oxide reductase subunit C: DA85_11690; nitric oxide reductase subunit B: DA85_11695.
Step 4: Nitrous oxide => Nitrogen. Nitrogen + 2 Ferricytochrome c + H2O <=> Nitrous oxide + 2 Ferrocytochrome c + 2 H+ (R02804, EC 1.7.2.4). Catalysed by nitrous-oxide reductase: DA85_11820.

Further reactions:
- Nitrate => Nitrite. Nitrate + Hydroquinone <=> Nitrite + Quinone + H2O (R09497, EC 1.7.5.1). Catalysed by nitrate reductase / nitrite oxidoreductase, alpha subunit: narZ; nitrate reductase / nitrite oxidoreductase, beta subunit: narH; nitrate reductase gamma subunit: DA85_11920.
- Ammonia => L-Glutamine. ATP + L-Glutamate + Ammonia <=> ADP + Orthophosphate + L-Glutamine (R00253, EC 6.3.1.2). Catalysed by glutamine synthetase: DA85_13970, DA85_14130, glnA (DA85_04790).
- L-Glutamate <=> Ammonia. L-Glutamate + NAD+ + H2O <=> 2-Oxoglutarate + Ammonia + NADH + H+ (R00243, EC 1.4.1.2). Catalysed by glutamate dehydrogenase: DA85_08720.
- L-Glutamate <=> Ammonia. L-Glutamate + NADP+ + H2O <=> 2-Oxoglutarate + Ammonia + NADPH + H+ (R00248, EC 1.4.1.13, 1.4.1.4). Catalysed by glutamate dehydrogenase (NADP+): DA85_01100; glutamate synthase (NADPH) large chain: DA85_10770; glutamate synthase (NADPH) small chain: gltD (DA85_10775).
- L-Glutamine => L-Glutamate. 2 L-Glutamate + NADP+ <=> L-Glutamine + 2-Oxoglutarate + NADPH + H+ (R00114, EC 1.4.1.13). Catalysed by glutamate synthase (NADPH) large chain: DA85_10770; glutamate synthase (NADPH) small chain: gltD.
- CO2 => HCO3-. HCO3- + H+ <=> CO2 + H2O (R10092, EC 4.2.1.1). Catalysed by carbonic anhydrase: DA85_08760, DA85_14240.
- 2-Nitropropane => Nitrite. Ethylnitronate + Oxygen + Reduced FMN <=> Acetaldehyde + Nitrite + FMN + H2O (R00025, EC 1.13.12.16). Catalysed by nitronate monooxygenase: DA85_14450.

Other genes on the map:
- DA85_11940: MFS transporter [K02575]

Name of this pathway: Nitrogen metabolism - Brucella canis SVA13
KEGG pathway bcas00910
Class: Metabolism > Energy metabolism

The biological process of the nitrogen cycle is a complex interplay among different microorganisms catalyzing different reactions, where nitrogen is found in various oxidation states ranging from +5 in nitrate to -3 in ammonia. The core nitrogen cycle involves four reduction pathways and two oxidation pathways. Nitrogen fixation is the process of reducing atmospheric molecular nitrogen to ammonia, a biologically useful reduced form incorporated into amino acids and other vital compounds. The ability of fixing atmospheric nitrogen by the nitrogenase enzyme complex is present in restricted prokaryotes (diazotrophs). The other reduction pathways are assimilatory nitrate reduction and dissimilatory nitrate reduction both for conversion to ammonia, and denitrification. Denitrification is a respiration in which nitrate or nitrite is reduced as a terminal electron acceptor under low oxygen or anoxic conditions, producing gaseous nitrogen compounds (N2, NO and N2O) to the atmosphere. The two oxidation pathways are nitrification and anaerobic ammonium oxidation (anammox). Nitrification is the oxidation of ammonia (NH3) with oxygen into nitrite followed by the oxidation of nitrite into nitrate. The first step is performed by ammonia-oxidizing microorganisms (e.g., Nitrosomonas and Nitrosococcus) and the second step by nitrite-oxidizing microorganisms (e.g., Nitrobacter). Anammox is a biochemical process of oxidizing ammonium (NH4+) into dinitrogen gas (N2) using nitrite as an electron acceptor. It occurs in the anammoxosome, a membrane bound compartment inside the cytoplasm, of anammox bacteria (e.g., Planctomycetes).

Modules complete in this genome:
- Denitrification, nitrate => nitrogen (M00529)
